1496.3129.PATRIC.KEGGprot.bhi (csbl/cdifficile_diet_interactions): Phenylalanine, tyrosine and tryptophan biosynthesis
Organism: an organism or community that the file does not name
15 reactions and 23 genes.
The model file names no subsystems; reactions are grouped by the subsystem or pathway that their identifiers have in BiGG, VMH, KEGG or MetaCyc, so a group may be only a fragment of its pathway.
The model names genes by KEGG entries, such as cdf:CD630_18320. These are probably homologs, not this organism's own genes.

1. Dahpsyn-Rxn.N (rxn38069_c), EC 2.5.1.54, 4.1.2.15
   Phosphoenolpyruvate + H2O + D-Erythrose4-phosphate → DAHP + Phosphate  (cytosol)
   Genes: cdf:CD630_18320 or cdf:CD630_14530

2. 3-Dehydroquinate-Synthase-Rxn.D (rxn32559_c), EC 4.2.3.4
   DAHP → 5-Dehydroquinate + Phosphate  (cytosol)
   Genes: cdf:CD630_18330

3. 3-DEHYDROQUINATE-DEHYDRATASE-RXN (rxn30580_c), EC 4.2.1.10
   5-Dehydroquinate ⇌ H2O + 3-Dehydroshikimate  (cytosol)
   Genes: cdf:CD630_22170

4. Shikimate 5-Dehydrogenase (rxn27110_c), EC 1.1.1.25, 1.1.1.282
   Shikimate + NADP ⇌ 3-Dehydroshikimate + NADPH + H+  (cytosol)
   Genes: cdf:CD630_18370 or cdf:CD630_27080 or fpla:A4U99_01790 or ptp:RCA23_c30470

5. L-Arogenate hydro-lyase (decarboxylating) (rxn19253_c), EC 4.2.1.51, 4.2.1.91
   Pretyrosine + H+ → H2O + CO2 + L-Phenylalanine  (cytosol)
   Genes: ful:C4N20_13790 or bbay:A4V04_08065 or alq:C7Y71_000395 or cdf:CD630_18360 or lne:FZC33_18180 or fva:FV113G1_16900

6. L-arogenate:2-oxoglutarate aminotransferase (rxn37694_c), EC 2.6.1.57, 2.6.1.78
   Oxaloacetate + Pretyrosine ⇌ L-Aspartate + Prephenate  (cytosol)
   Genes: mdv:C5Q96_00430 or cdf:CD630_23820

7. Prephenate Dehydratase (rxn33346_c), EC 4.2.1.51, 4.2.1.91
   Prephenate + H+ → H2O + CO2 + Phenylpyruvate  (cytosol)
   Genes: ful:C4N20_13790 or bbay:A4V04_08065 or alq:C7Y71_000395 or cdf:CD630_18360 or lne:FZC33_18180 or fva:FV113G1_16900

8. Prephenate Dehydrogenase (rxn33078_c), EC 1.3.1.12
   NAD + Prephenate → NADH + CO2 + p-hydroxyphenylpyruvate  (cytosol)
   Genes: cdf:CD630_18390

9. ATP:shikimate 3-phosphotransferase (rxn38710_c), EC 2.7.1.71
   ATP + Shikimate ⇌ ADP + H+ + 3-phosphoshikimate  (cytosol)
   Genes: cdf:CD630_18380

10. 3-Phosphoshikimate 1-Carboxyvinyltransferase (rxn33166_c), EC 2.5.1.19
   3-phosphoshikimate + Phosphoenolpyruvate → 5-O--1-Carboxyvinyl-3-phosphoshikimate + Phosphate  (cytosol)
   Genes: cdf:CD630_18340

11. Chorismate Synthase (rxn32460_c), EC 4.2.3.5
   5-O--1-Carboxyvinyl-3-phosphoshikimate → Phosphate + Chorismate  (cytosol)
   Genes: cdf:CD630_18350

12. Chorismate Mutase (rxn33299_c), EC 5.4.99.5
   Chorismate → Prephenate  (cytosol)
   Genes: cdf:CD630_18360

13. ANS (rxn38043_c), EC 4.1.3.27
   L-Glutamine + Chorismate → Pyruvate + L-Glutamate + H+ + Anthranilate  (cytosol)
   Genes: sen:SACE_5354 or bba:Bd0234

14. ANPRT (rxn38274_c), EC 2.4.2.18
   Anthranilate + PRPP → N-5-phosphoribosyl-anthranilate + PPi + H+  (cytosol)
   Genes: daa:AKL17_1428

15. Chorismate Pyruvate-Lyase (Amino-Accepting; Anthranilate-Forming) (rxn32242_c), EC 4.1.3.27
   NH3 + Chorismate → H2O + Pyruvate + H+ + Anthranilate  (cytosol)
   Genes: sen:SACE_5354 or bba:Bd0234

Genes: cdf:CD630_18320, cdf:CD630_14530, cdf:CD630_18370, cdf:CD630_27080, fpla:A4U99_01790, ptp:RCA23_c30470, ful:C4N20_13790, bbay:A4V04_08065, alq:C7Y71_000395, cdf:CD630_18360, lne:FZC33_18180, fva:FV113G1_16900, cdf:CD630_18330, cdf:CD630_22170, mdv:C5Q96_00430, cdf:CD630_23820, cdf:CD630_18390, cdf:CD630_18340, daa:AKL17_1428, cdf:CD630_18380, sen:SACE_5354, bba:Bd0234, cdf:CD630_18350